# alpha-Linolenic acid metabolism - Arthrobacter sp. YC-RL1
KEGG pathway ary00592
Organism: Arthrobacter sp. YC-RL1 (Prokaryotes > Bacteria > Actinomycetota > Arthrobacter)
Derived from the reference map by orthology, which does not show that the pathway is active here.
Class: Metabolism > Lipid metabolism

Reactions:
OPC8-CoA => trans-2-Enoyl-OPC8-CoA. OPC8-CoA + FAD <=> trans-2-Enoyl-OPC8-CoA + FADH2 (R07888, EC 1.3.3.6). Catalysed by acyl-CoA oxidase: ATC04_09805.
3-Oxo-OPC8-CoA => OPC6-CoA. OPC6-CoA + Acetyl-CoA <=> CoA + 3-Oxo-OPC8-CoA (R07891, EC 2.3.1.16). Catalysed by acetyl-CoA acyltransferase: ATC04_01460, ATC04_07725.
OPC6-CoA => trans-2-Enoyl-OPC6-CoA. OPC6-CoA + FAD <=> trans-2-Enoyl-OPC6-CoA + FADH2 (R07892, EC 1.3.3.6). Catalysed by acyl-CoA oxidase: ATC04_09805.
3-Oxo-OPC6-CoA => OPC4-CoA. OPC4-CoA + Acetyl-CoA <=> CoA + 3-Oxo-OPC6-CoA (R07895, EC 2.3.1.16). Catalysed by acetyl-CoA acyltransferase: ATC04_01460, ATC04_07725.
OPC4-CoA => trans-2-Enoyl-OPC4-CoA. OPC4-CoA + FAD <=> trans-2-Enoyl-OPC4-CoA + FADH2 (R07896, EC 1.3.3.6). Catalysed by acyl-CoA oxidase: ATC04_09805.
3-Oxo-OPC4-CoA => (+)-7-Isojasmonic acid CoA. (+)-7-Isojasmonic acid CoA + Acetyl-CoA <=> CoA + 3-Oxo-OPC4-CoA (R07899, EC 2.3.1.16). Catalysed by acetyl-CoA acyltransferase: ATC04_01460, ATC04_07725.
